A KEGG organism pathway
Organism: Ligilactobacillus salivarius JCM1046 (Prokaryotes > Bacteria > Bacilli > Ligilactobacillus)
The steps and any description are KEGG's general ones. This genome's genes are matched to them by orthology.

Reaction sequence 1
Step 1: Acetyl-CoA <=> Acetyl phosphate. Acetyl-CoA + Orthophosphate <=> CoA + Acetyl phosphate (R00230, EC 2.3.1.8). Catalysed by phosphate acetyltransferase: pta (LSJ_1144c).
Step 2: Acetyl phosphate <=> Acetate. ATP + Acetate <=> ADP + Acetyl phosphate (R00315, EC 2.7.2.1). Catalysed by acetate kinase: ackA (LSJ_1106c), ackA (LSJ_1313c).

Compounds on the reference map, across all species
Pyruvate; Acetyl-CoA; L-Glutamate; 2-Oxoglutarate; Acetate; L-Alanine; Acetaldehyde; Sulfite; L-Cysteine; Acetyl phosphate; Taurine; L-Cysteate; Hypotaurine; Sulfoacetaldehyde; 3-Sulfino-L-alanine; Cysteamine; Taurocyamine; N-Phosphotaurocyamine; Taurocholate; 2-Hydroxyethanesulfonate; 5-L-Glutamyl-taurine; Aminoacetaldehyde; Sulfoacetate; Sulfoacetyl-CoA

This pathway is Taurine and hypotaurine metabolism - Ligilactobacillus salivarius JCM1046.
KEGG pathway lsj00430
Class: Metabolism > Metabolism of other amino acids

Modules complete in this genome
Phosphate acetyltransferase-acetate kinase pathway, acetyl-CoA => acetate (M00579)

Related pathways
Cysteine and methionine metabolism; Cyanoamino acid metabolism; Glutathione metabolism; Pyruvate metabolism; Sulfur metabolism
